One subsystem of 342942.7 (emmamglass/ProbioticsAndWomensHealth), a genome-scale metabolic model of Mediterraneibacter glycyrrhizinilyticus: 9 reactions and 11 genes.
The model file names no subsystems; reactions are grouped by the subsystem or pathway that their identifiers have in BiGG, VMH, KEGG or MetaCyc, so a group may be only a fragment of its pathway.
Gene identifiers with a prefix, such as bprl:CL2_13270, appear to be sequence matches in KEGG and can belong to other species.

- Toxopyrimidine + ATP <-> ADP + H+ + 4-Amino-5-phosphomethyl-2-methylpyrimidine in the cytosol. Hydroxymethylpyrimidine Kinase (Phosphorylating) (EC 2.7.1.49), encoded by bprl:CL2_13270.
- 4-Amino-5-phosphomethyl-2-methylpyrimidine + ATP <-> 4-Amino-2-methyl-5-diphosphomethylpyrimidine + ADP in the cytosol. Hydroxymethylpyrimidine Phosphokinase (EC 2.7.4.7), encoded by bprl:CL2_13270.
- 4-Methyl-5--2-phosphoethyl-thiazole + H+ + 4-Amino-2-methyl-5-diphosphomethylpyrimidine <-> PPi + Thiamine phosphate in the cytosol. Tmp-Ppase (EC 2.5.1.3), encoded by coo:CCU_03370.
- Thiamine phosphate + ADP -> Thiamin + ATP in the cytosol. ATP:thiamine phosphotransferase (EC 2.7.1.89), encoded by mea:Mex_1p1683.
- ATP + Thiamin <-> AMP + TPP + H+ in the cytosol. Thiamine Pyrophosphokinase (EC 2.7.6.2), encoded by rto:RTO_10620 or ccel:CCDG5_1286.
- H2O + TPP <-> Phosphate + H+ + Thiamine phosphate in the cytosol. Thiamin Diphosphate Phosphohydrolase (EC 3.6.1.15), encoded by rto:RTO_10640 or rob:CK5_22810 or psuu:Psuf_007680.
- ATP + Thiamine phosphate -> ADP + TPP in the cytosol. ATP:thiamin-phosphate phosphotransferase (EC 2.7.4.16), encoded by amd:AMED_6750.
- H2O + Thiamine phosphate -> Phosphate + H+ + Thiamin in the cytosol. Rxnqt-4191.D (EC 3.1.3.-, 3.1.3.100, 3.1.3.2), encoded by rto:RTO_10640 or llm:llmg_1854 or psuu:Psuf_007680.
- Pyruvate + H+ + Glyceraldehyde3-phosphate -> CO2 + 1-deoxy-D-xylulose5-phosphate in the cytosol. 1-Deoxy-D-Xylulose-5-Phosphate Synthase (EC 2.2.1.7), encoded by rgn:RGna_04125.

Genes: mea:Mex_1p1683, amd:AMED_6750, rto:RTO_10640, llm:llmg_1854, psuu:Psuf_007680, rob:CK5_22810, rto:RTO_10620, ccel:CCDG5_1286, bprl:CL2_13270, rgn:RGna_04125, coo:CCU_03370

Subsystem: Thiamine metabolism